Path2Models BMID000000142418: Xylene degradation
Organism: Helicobacter cetorum (strain ATCC BAA-540 / MIT 99-5656)
1 reaction and 2 genes.
The model assigns no subsystems; reactions are grouped by the KEGG pathway of their KEGG reaction, so a group may be only a fragment of its pathway. Arrows are two-way because the pipeline did not curate directions.

- 2-Hydroxy-5-methyl-cis,cis-muconate <=> 5-methyl-2-oxo-3-hexene-1,6-dioate in the intracellular. 2-Hydroxy-5-methyl-cis,cis-muconate 2-Oxo-5-methyl-cis-muconate isomerase (EC 5.3.2.-), encoded by HCD_05890 or HCD_07130.

Genes: HCD_05890, HCD_07130